# Arginine biosynthesis - Curtobacterium flaccumfaciens AGQB46
KEGG pathway cpoi00220
Organism: Curtobacterium flaccumfaciens AGQB46 (Prokaryotes > Bacteria > Actinomycetota > Curtobacterium)
Genes are placed on KEGG's reference pathway by orthology. The organism may not use every step.
Only part of this genome's gene assignments is listed here.
Class: Metabolism > Amino acid metabolism

[Ornithine-ammonia cycle (module M00978, complete in this genome)]
1. Ammonia => L-Glutamine. ATP + L-Glutamate + Ammonia <=> ADP + Orthophosphate + L-Glutamine (R00253, EC 6.3.1.2). Catalysed by glutamine synthetase: glnA (OE229_10785), glnA (OE229_10810).
2. L-Glutamine => Carbamoyl phosphate. 2 ATP + L-Glutamine + HCO3- + H2O <=> 2 ADP + Orthophosphate + L-Glutamate + Carbamoyl phosphate (R00575, EC 6.3.5.5). Catalysed by carbamoyl-phosphate synthase large subunit: carB (OE229_12375); carbamoyl-phosphate synthase small subunit: carA (OE229_12380).
3. Carbamoyl phosphate => L-Citrulline. Carbamoyl phosphate + L-Ornithine <=> Orthophosphate + L-Citrulline (R01398, EC 2.1.3.3). Catalysed by ornithine carbamoyltransferase: argF (OE229_00040).
4. L-Citrulline => N-(L-Arginino)succinate. Reaction R01954.
5. N-(L-Arginino)succinate => L-Arginine. N-(L-Arginino)succinate <=> Fumarate + L-Arginine (R01086, EC 4.3.2.1). Catalysed by argininosuccinate lyase: argH (OE229_00030).
6. L-Arginine => CO2 + Ammonia. Reaction R13308.

[Ornithine biosynthesis, glutamate => ornithine (module M00028, complete in this genome)]
1. L-Glutamate => N-Acetyl-L-glutamate. Acetyl-CoA + L-Glutamate <=> CoA + N-Acetyl-L-glutamate (R00259, EC 2.3.1.1). Catalysed by glutamate N-acetyltransferase / amino-acid N-acetyltransferase: argJ (OE229_00055).
2. N-Acetyl-L-glutamate => N-Acetyl-L-glutamate 5-phosphate. ATP + N-Acetyl-L-glutamate <=> ADP + N-Acetyl-L-glutamate 5-phosphate (R02649, EC 2.7.2.8). Catalysed by acetylglutamate kinase: argB (OE229_00050).
3. N-Acetyl-L-glutamate 5-phosphate => N-Acetyl-L-glutamate 5-semialdehyde. Reaction R03443.
4. N-Acetyl-L-glutamate 5-semialdehyde => N-Acetylornithine. Reaction R02283.
5. N-Acetylornithine <=> L-Ornithine. N-Acetylornithine + L-Glutamate <=> L-Ornithine + N-Acetyl-L-glutamate (R02282, EC 2.3.1.35). Catalysed by glutamate N-acetyltransferase / amino-acid N-acetyltransferase: argJ.

[Further reactions]
  L-Glutamine => Ammonia. L-Glutamine + H2O <=> L-Glutamate + Ammonia (R00256, EC 3.5.1.2, 6.3.5.5). Catalysed by carbamoyl-phosphate synthase large subunit: carB; carbamoyl-phosphate synthase small subunit: carA; phosphoribosylformylglycinamidine synthase subunit PurQ / glutaminase: purQ (OE229_05730).
  Urea-1-carboxylate => CO2. Urea-1-carboxylate + H2O <=> 2 CO2 + 2 Ammonia (R00005, EC 3.5.1.54). Catalysed by allophanate hydrolase: atzF (OE229_03795).
  2-Oxoglutarate => L-Glutamate. L-Aspartate + 2-Oxoglutarate <=> Oxaloacetate + L-Glutamate (R00355, EC 2.6.1.1). Catalysed by aspartate aminotransferase: OE229_10030.

[Modules complete in this genome]
  Ornithine biosynthesis, glutamate => ornithine (M00028)
  Ornithine-ammonia cycle (M00978)
